Cofactor and Prosthetic Group Biosynthesis in Saccharophagus degradans 2-40
Subsystem of KBase model GCF_000013665.1, a genome-scale metabolic model of Saccharophagus degradans 2-40. It holds 5 reactions and 6 genes.
The model file names no subsystems; reactions are grouped by the subsystem or pathway that their identifiers have in BiGG, VMH, KEGG or MetaCyc, so a group may be only a fragment of its pathway.

reaction | equation | compartment | EC | gene rule | PMID
Biotin synthase | S-Adenosyl-L-methionine + S + Dethiobiotin → L-Methionine + H+ + BIOT + 5'-Deoxyadenosine | cytosol | 2.8.1.6 | bioB | -
2C-methyl-D-erythritol 2,4 cyclodiphosphate dehydratase | NADH + H+ + 2-C-methyl-D-erythritol2-4-cyclodiphosphate → H2O + NAD + 1-Hydroxy-2-methyl-2-butenyl 4-diphosphate | cytosol | - | ispG | -
thiazole phosphate synthesis | ATP + L-Tyrosine + L-Cysteine + 1-deoxy-D-xylulose5-phosphate → H2O + CO2 + PPi + AMP + L-Alanine + 2 H+ + 4-Methyl-5--2-phosphoethyl-thiazole + 4-Hydroxy-benzylalcohol | cytosol | - | SDE_RS18495 and SDE_RS03290 and SDE_RS07610 and thiS | -
S-adenosylmethione:2-demethylmenaquinone methyltransferase | S-Adenosyl-L-methionine + 2-Demethylmenaquinone 8 → S-Adenosyl-homocysteine + H+ + Menaquinone 8 | cytosol | - | - | -
4-amino-2-methyl-5-phosphomethylpyrimidine synthetase | H2O + NAD + AIR → NADH + 2 Formate + 4 H+ + 4-Amino-5-phosphomethyl-2-methylpyrimidine | cytosol | - | - | -